Pathway: Base excision repair - Rickettsia prowazekii GvV257
KEGG pathway rpg03410
Organism: Rickettsia prowazekii GvV257 (Prokaryotes > Bacteria > Alphaproteobacteria > Rickettsia)
Genes are placed on KEGG's reference pathway by orthology. The organism may not use every step.
Class: Genetic Information Processing > Replication and repair

Base excision repair (BER) is the predominant DNA damage repair pathway for the processing of small base lesions, derived from oxidation and alkylation damages. BER is normally defined as DNA repair initiated by lesion-specific DNA glycosylases and completed by either of the two sub-pathways: short-patch BER where only one nucleotide is replaced and long-patch BER where 2-13 nucleotides are replaced. Each sub-pathway of BER relies on the formation of protein complexes that assemble at the site of the DNA lesion and facilitate repair in a coordinated fashion. This process of complex formation appears to provide an increase in specificity and efficiency to the BER pathway, thereby facilitating the maintenance of genome integrity by preventing the accumulation of highly toxic repair intermediates.

Genes
- MA5_00690: endonuclease III [K10773; EC 3.2.2.-, 4.2.99.18]
- MA5_03075: 3-methyladenine DNA glycosylase [K03652; EC 3.2.2.21]
- MA5_01175: hypothetical protein [K21929; EC 3.2.2.27]
- MA5_00320: exodeoxyribonuclease III [K01142; EC 3.1.11.2]
- MA5_03895: single-stranded-DNA-specific exonuclease RecJ [K07462; EC 3.1.-.-]
- ligA (MA5_00580): NAD-dependent DNA ligase LigA [K01972; EC 6.5.1.2]
